blankName (saracardoso/Metabolic_Models): Beta oxidation of even-chain fatty acids (mitochondrial)
Organism: Homo sapiens
59 reactions and 13 genes.

1. MAR03107, EC 1.3.8.7, 1.3.8.8, 1.3.8.9, 1.3.99.-
   docosanoyl-CoA + FAD → (2E)-docosenoyl-CoA + FADH2  (mitochondria)
   Genes: ACADVL or ACADL or ACADM or ACAD9

2. MAR03108, EC 4.2.1.17
   (2E)-docosenoyl-CoA + H2O → 3-hydroxydocosanoyl-CoA  (mitochondria)
   Genes: HADHA and EHHADH and ECHS1

3. MAR03109, EC 1.1.1.35, 1.1.1.211
   3-hydroxydocosanoyl-CoA + NAD+ → 3-oxodocosanoyl-CoA + H+ + NADH  (mitochondria)
   Genes: HSD17B10 and HADHA and HADH

4. MAR03110, EC 2.3.1.16, 1.1.1.211
   3-oxodocosanoyl-CoA + CoA → acetyl-CoA + eicosanoyl-CoA  (mitochondria)
   Genes: HADHA and HADHB and ACAA2

5. MAR03111, EC 1.3.8.7, 1.3.8.8, 1.3.8.9, 1.3.99.-
   eicosanoyl-CoA + FAD → (2E)-eicosenoyl-CoA + FADH2  (mitochondria)
   Genes: ACADVL or ACADL or ACADM or ACAD9

6. MAR03112, EC 4.2.1.17
   (2E)-eicosenoyl-CoA + H2O → 3-hydroxyeicosanoyl-CoA  (mitochondria)
   Genes: HADHA and EHHADH and ECHS1

7. MAR03113, EC 1.1.1.35, 1.1.1.211
   3-hydroxyeicosanoyl-CoA + NAD+ → 3-oxoeicosanoyl-CoA + H+ + NADH  (mitochondria)
   Genes: HSD17B10 and HADHA and HADH

8. MAR03114, EC 2.3.1.16, 1.1.1.211
   3-oxoeicosanoyl-CoA + CoA → acetyl-CoA + stearoyl-CoA  (mitochondria)
   Genes: HADHA and HADHB and ACAA2

9. MAR03115, EC 1.3.8.7, 1.3.8.8, 1.3.8.9, 1.3.99.-
   FAD + stearoyl-CoA → (2E)-octadecenoyl-CoA + FADH2  (mitochondria)
   Genes: ACADVL or ACADL or ACADM or ACAD9 Closed in the default model.

10. MAR03116, EC 4.2.1.17
   (2E)-octadecenoyl-CoA + H2O → 3-hydroxyoctadecanoyl-CoA  (mitochondria)
   Genes: HADHA and EHHADH and ECHS1
   Rhea 35349, 35347; KEGG R07760

11. MAR03117, EC 1.1.1.35, 1.1.1.211
   3-hydroxyoctadecanoyl-CoA + NAD+ → 3-oxooctadecanoyl-CoA + H+ + NADH  (mitochondria)
   Genes: HSD17B10 and HADHA and HADH
   Rhea 35276, 35275

12. MAR03118, EC 2.3.1.16, 1.1.1.211
   3-oxooctadecanoyl-CoA + CoA → acetyl-CoA + palmitoyl-CoA  (mitochondria)
   Genes: HADHA and HADHB and ACAA2

13. MAR03121, EC 1.3.8.7, 1.3.8.8, 1.3.8.9, 1.3.99.-
   FAD + palmitoyl-CoA → (2E)-hexadecenoyl-CoA + FADH2  (mitochondria)
   Genes: ACADVL or ACADL or ACADM or ACAD9
   Evidence: PMID 13295225, 1540149
   KEGG R01279; MetaNetX MNXR125070 Closed in the default model.

14. MAR03122, EC 4.2.1.17
   (2E)-hexadecenoyl-CoA + H2O → (S)-3-hydroxyhexadecanoyl-CoA  (mitochondria)
   Genes: HADHA and EHHADH and ECHS1
   Evidence: PMID 8012501, 8188243, 1550553
   KEGG R04738; MetaNetX MNXR105372, MNXR97892

15. MAR03123, EC 1.1.1.35, 1.1.1.211
   (S)-3-hydroxyhexadecanoyl-CoA + NAD+ → 3-oxopalmitoyl-CoA + H+ + NADH  (mitochondria)
   Genes: HSD17B10 and HADHA and HADH
   Evidence: PMID 10231530, 10329704, 1550553, 1651711, 7150615, 8188243, 8687463, 9553139
   KEGG R04737; MetaNetX MNXR100548, MNXR105371

16. MAR03125, EC 2.3.1.16, 1.1.1.211
   3-oxopalmitoyl-CoA + CoA → acetyl-CoA + myristoyl-CoA  (mitochondria)
   Genes: HADHA and HADHB and ACAA2
   Evidence: PMID 10706581, 1121274, 1679347, 3194209, 6378901, 8241273
   KEGG R03991; MetaNetX MNXR95203

17. MAR03128, EC 1.3.8.7, 1.3.8.8, 1.3.8.9, 1.3.99.-
   FAD + myristoyl-CoA → (2E)-tetradecenoyl-CoA + FADH2  (mitochondria)
   Genes: ACADVL or ACADL or ACADM or ACAD9
   Evidence: PMID 13295225, 1540149
   KEGG R03990; MetaNetX MNXR95300 Closed in the default model.

18. MAR03129, EC 4.2.1.17
   (2E)-tetradecenoyl-CoA + H2O → (S)-3-hydroxytetradecanoyl-CoA  (mitochondria)
   Genes: HADHA and EHHADH and ECHS1
   Evidence: PMID 8012501, 8188243, 1550553
   KEGG R04740; MetaNetX MNXR105373, MNXR97891

19. MAR03130, EC 1.1.1.35, 1.1.1.211
   (S)-3-hydroxytetradecanoyl-CoA + NAD+ → 3-oxotetradecanoyl-CoA + H+ + NADH  (mitochondria)
   Genes: HSD17B10 and HADHA and HADH
   Evidence: PMID 10231530, 10329704, 1550553, 1651711, 7150615, 8188243, 8687463, 9553139, 1550553
   KEGG R04739; MetaNetX MNXR100547

20. MAR03132, EC 2.3.1.16, 1.1.1.211
   3-oxotetradecanoyl-CoA + CoA → acetyl-CoA + lauroyl-CoA  (mitochondria)
   Genes: HADHA and HADHB and ACAA2
   Evidence: PMID 1121274, 1679347, 3194209, 6378901, 8241273, 1550553
   KEGG R03858; MetaNetX MNXR95201

21. MAR03135, EC 1.3.8.7, 1.3.8.8, 1.3.8.9, 1.3.99.-
   FAD + lauroyl-CoA → (2E)-dodecenoyl-CoA + FADH2  (mitochondria)
   Genes: ACADVL or ACADL or ACADM or ACAD9
   Evidence: PMID 13295225, 1540149
   KEGG R03857; MetaNetX MNXR95299 Closed in the default model.

22. MAR03136, EC 4.2.1.17
   (2E)-dodecenoyl-CoA + H2O → (S)-3-hydroxydodecanoyl-CoA  (mitochondria)
   Genes: HADHA and EHHADH and ECHS1
   Evidence: PMID 8012501, 8188243, 13295248
   KEGG R04170; MetaNetX MNXR97890

23. MAR03137, EC 1.1.1.35, 1.1.1.211
   (S)-3-hydroxydodecanoyl-CoA + NAD+ → 3-oxododecanoyl-CoA + H+ + NADH  (mitochondria)
   Genes: HSD17B10 and HADHA and HADH
   Evidence: PMID 10231530, 10329704, 1550553, 1651711, 7150615, 8188243, 8687463, 9553139, 8687463
   KEGG R04741; MetaNetX MNXR100546

24. MAR03139, EC 2.3.1.16, 1.1.1.211
   3-oxododecanoyl-CoA + CoA → acetyl-CoA + decanoyl-CoA  (mitochondria)
   Genes: HADHA and HADHB and ACAA2
   Evidence: PMID 1121274, 1679347, 3194209, 6378901, 8241273, 1550553
   Rhea 31185, 31183; KEGG R04742; MetaNetX MNXR95199, MNXR95200

25. MAR03142, EC 1.3.8.7, 1.3.99.-
   decanoyl-CoA + FAD → (2E)-decenoyl-CoA + FADH2  (mitochondria)
   Genes: ACADM or ACAD9
   Evidence: PMID 13295225, 3597357
   KEGG R04754; MetaNetX MNXR109095

26. MAR03143, EC 4.2.1.17
   (2E)-decenoyl-CoA + H2O → (S)-hydroxydecanoyl-CoA  (mitochondria)
   Genes: HADHA and EHHADH and ECHS1
   Evidence: PMID 8012501, 8188243, 13295248
   KEGG R04744; MetaNetX MNXR97889

27. MAR03144, EC 1.1.1.35, 1.1.1.211
   (S)-hydroxydecanoyl-CoA + NAD+ → 3-oxodecanoyl-CoA + H+ + NADH  (mitochondria)
   Genes: HSD17B10 and HADHA and HADH
   Evidence: PMID 10231530, 10329704, 1550553, 1651711, 7150615, 8188243, 8687463, 9553139, 8687463
   KEGG R04743; MetaNetX MNXR100545

28. MAR03146, EC 2.3.1.16, 1.1.1.211
   3-oxodecanoyl-CoA + CoA → acetyl-CoA + octanoyl-CoA  (mitochondria)
   Genes: HADHA and HADHB and ACAA2
   Evidence: PMID 1121274, 1679347, 3194209, 6378901, 8241273, 1550553
   Rhea 31089, 31087; KEGG R03778; MetaNetX MNXR95198

29. MAR03149, EC 1.3.8.7, 1.3.99.-
   FAD + octanoyl-CoA → (2E)-octenoyl-CoA + FADH2  (mitochondria)
   Genes: ACADM or ACAD9
   Evidence: PMID 13295225, 3597357
   KEGG R03777; MetaNetX MNXR95304

30. MAR03150, EC 4.2.1.17
   (2E)-octenoyl-CoA + H2O → (S)-hydroxyoctanoyl-CoA  (mitochondria)
   Genes: HADHA and EHHADH and ECHS1
   Evidence: PMID 8012501, 8188243, 13295248
   KEGG R04746; MetaNetX MNXR97888

31. MAR03151, EC 1.1.1.35, 1.1.1.211
   (S)-hydroxyoctanoyl-CoA + NAD+ → 3-oxooctanoyl-CoA + H+ + NADH  (mitochondria)
   Genes: HSD17B10 and HADHA and HADH
   Evidence: PMID 10231530, 10329704, 1550553, 1651711, 7150615, 8188243, 8687463, 9553139, 8687463
   KEGG R04745; MetaNetX MNXR100544

32. MAR03153, EC 2.3.1.16, 1.1.1.211
   3-oxooctanoyl-CoA + CoA → acetyl-CoA + hexanoyl-CoA  (mitochondria)
   Genes: HADHA and HADHB and ACAA2
   Evidence: PMID 1121274, 1679347, 3194209, 6378901, 8241273, 1550553
   Rhea 31205, 31203; KEGG R04747; MetaNetX MNXR109092

33. MAR03156, EC 1.3.8.5
   FAD + hexanoyl-CoA → (2E)-hexenoyl-CoA + FADH2  (mitochondria)
   Genes: ACADSB
   Evidence: PMID 13295225, 3597357
   KEGG R04751; MetaNetX MNXR109093

34. MAR03157, EC 4.2.1.17
   (2E)-hexenoyl-CoA + H2O → (S)-hydroxyhexanoyl-CoA  (mitochondria)
   Genes: HADHA and EHHADH and ECHS1
   Evidence: PMID 8012501, 8188243, 13295248
   KEGG R04749; MetaNetX MNXR97886

35. MAR03158, EC 1.1.1.35, 1.1.1.211
   (S)-hydroxyhexanoyl-CoA + NAD+ → 3-oxohexanoyl-CoA + H+ + NADH  (mitochondria)
   Genes: HSD17B10 and HADHA and HADH
   Evidence: PMID 10231530, 10329704, 1550553, 1651711, 7150615, 8188243, 8687463, 9553139, 8687463
   KEGG R04748; MetaNetX MNXR100543

36. MAR03160, EC 2.3.1.16, 1.1.1.211
   3-oxohexanoyl-CoA + CoA → acetyl-CoA + butyryl-CoA  (mitochondria)
   Genes: HADHA and HADHB and ACAA2
   Evidence: PMID 10806397, 1121274, 1679347, 1735445, 1979337, 2048733, 3194209, 6378901, 8241273, 1550553
   KEGG R01177; MetaNetX MNXR95196

37. MAR03398, EC 4.2.1.17, 1.1.1.35, 1.1.1.211, 1.3.8.7, 1.3.8.8, 1.3.8.9, 2.3.1.16
   (9E)-tetradecenoyl-CoA + 6 CoA + 5 FAD + 6 H2O + 6 NAD+ → 7 acetyl-CoA + 5 FADH2 + 6 H+ + 6 NADH  (mitochondria)
   Genes: ACAA1 or HSD17B10 or ACADVL or HADHA or ACADL or ACADM or ECHS1 or HADHB or HADH or ACAA2 or ACAD9

38. MAR03406, EC 4.2.1.17, 1.1.1.35, 1.1.1.211, 1.3.8.7, 1.3.8.8, 1.3.8.9, 2.3.1.16
   (13Z)-octadecenoyl-CoA + 8 CoA + 7 FAD + 8 H2O + 8 NAD+ → 9 acetyl-CoA + 7 FADH2 + 8 H+ + 8 NADH  (mitochondria)
   Genes: ACAA1 or HSD17B10 or ACADVL or HADHA or ACADL or ACADM or ECHS1 or HADHB or HADH or ACAA2 or ACAD9

39. MAR03407, EC 4.2.1.17, 1.1.1.35, 1.1.1.211, 1.3.8.7, 1.3.8.8, 1.3.8.9, 2.3.1.16
   (9E)-octadecenoyl-CoA + 8 CoA + 7 FAD + 8 H2O + 8 NAD+ → 9 acetyl-CoA + 7 FADH2 + 8 H+ + 8 NADH  (mitochondria)
   Genes: ACAA1 or HSD17B10 or ACADVL or HADHA or ACADL or ACADM or ECHS1 or HADHB or HADH or ACAA2 or ACAD9

40. MAR03408, EC 4.2.1.17, 1.1.1.35, 1.1.1.211, 1.3.8.7, 1.3.8.8, 1.3.8.9, 2.3.1.16
   (7Z)-octadecenoyl-CoA + 8 CoA + 7 FAD + 8 H2O + 8 NAD+ → 9 acetyl-CoA + 7 FADH2 + 8 H+ + 8 NADH  (mitochondria)
   Genes: ACAA1 or HSD17B10 or ACADVL or HADHA or ACADL or ACADM or ECHS1 or HADHB or HADH or ACAA2 or ACAD9

41. MAR03409, EC 4.2.1.17, 1.1.1.35, 1.1.1.211, 1.3.8.7, 1.3.8.8, 1.3.8.9, 2.3.1.16
   (6Z,9Z)-octadecadienoyl-CoA + 8 CoA + 6 FAD + 8 H2O + 8 NAD+ → 9 acetyl-CoA + 6 FADH2 + 8 H+ + 8 NADH  (mitochondria)
   Genes: ACAA1 or HSD17B10 or ACADVL or HADHA or ACADL or ACADM or ECHS1 or HADHB or HADH or ACAA2 or ACAD9 Closed in the default model.

42. MAR03411, EC 4.2.1.17, 1.1.1.35, 1.1.1.211, 1.3.8.7, 1.3.8.8, 1.3.8.9, 2.3.1.16
   9-eicosenoyl-CoA + 9 CoA + 8 FAD + 9 H2O + 9 NAD+ → 10 acetyl-CoA + 8 FADH2 + 9 H+ + 9 NADH  (mitochondria)
   Genes: ACAA1 or HSD17B10 or ACADVL or HADHA or ACADL or ACADM or ECHS1 or HADHB or HADH or ACAA2 or ACAD9

43. MAR03413, EC 4.2.1.17, 1.1.1.35, 1.1.1.211, 1.3.8.7, 1.3.8.8, 1.3.8.9, 2.3.1.16
   (8Z,11Z)-eicosadienoyl-CoA + 9 CoA + 7 FAD + 9 H2O + 9 NAD+ → 10 acetyl-CoA + 7 FADH2 + 9 H+ + 9 NADH  (mitochondria)
   Genes: ACAA1 or HSD17B10 or ACADVL or HADHA or ACADL or ACADM or ECHS1 or HADHB or HADH or ACAA2 or ACAD9

44. MAR03414, EC 4.2.1.17, 1.1.1.35, 1.1.1.211, 1.3.8.7, 1.3.8.8, 1.3.8.9, 2.3.1.16
   (5Z,8Z,11Z)-eicosatrienoyl-CoA + 9 CoA + 6 FAD + 9 H2O + 9 NAD+ → 10 acetyl-CoA + 6 FADH2 + 9 H+ + 9 NADH  (mitochondria)
   Genes: ACAA1 or HSD17B10 or ACADVL or HADHA or ACADL or ACADM or ECHS1 or HADHB or HADH or ACAA2 or ACAD9

45. MAR03416, EC 4.2.1.17, 1.1.1.35, 1.1.1.211, 1.3.8.7, 1.3.8.8, 1.3.8.9, 2.3.1.16
   (11Z)-docosenoyl-CoA + 10 CoA + 9 FAD + 10 H2O + 10 NAD+ → 11 acetyl-CoA + 9 FADH2 + 10 H+ + 10 NADH  (mitochondria)
   Genes: ACAA1 or HSD17B10 or ACADVL or HADHA or ACADL or ACADM or ECHS1 or HADHB or HADH or ACAA2 or ACAD9

46. MAR03421, EC 4.2.1.17, 1.1.1.35, 1.1.1.211, 1.3.8.7, 1.3.8.8, 1.3.8.9, 2.3.1.16
   (7Z,10Z,13Z,16Z)-docosatetraenoyl-CoA + 10 CoA + 6 FAD + 10 H2O + 10 NAD+ → 11 acetyl-CoA + 6 FADH2 + 10 H+ + 10 NADH  (mitochondria)
   Genes: ACAA1 or HSD17B10 or ACADVL or HADHA or ACADL or ACADM or ECHS1 or HADHB or HADH or ACAA2 or ACAD9 Closed in the default model.

47. MAR03422, EC 4.2.1.17, 1.1.1.35, 1.1.1.211, 1.3.8.7, 1.3.8.8, 1.3.8.9, 2.3.1.16
   (4Z,7Z,10Z,13Z,16Z)-docosapentaenoyl-CoA + 10 CoA + 5 FAD + 10 H2O + 10 NAD+ → 11 acetyl-CoA + 5 FADH2 + 10 H+ + 10 NADH  (mitochondria)
   Genes: ACAA1 or HSD17B10 or ACADVL or HADHA or ACADL or ACADM or ECHS1 or HADHB or HADH or ACAA2 or ACAD9 Closed in the default model.

48. MAR03423, EC 4.2.1.17, 1.1.1.35, 1.1.1.211, 1.3.8.7, 1.3.8.8, 1.3.8.9, 2.3.1.16
   (11Z,14Z)-eicosadienoyl-CoA + 9 CoA + 7 FAD + 9 H2O + 9 NAD+ → 10 acetyl-CoA + 7 FADH2 + 9 H+ + 9 NADH  (mitochondria)
   Genes: ACAA1 or HSD17B10 or ACADVL or HADHA or ACADL or ACADM or ECHS1 or HADHB or HADH or ACAA2 or ACAD9

49. MAR03424, EC 4.2.1.17, 1.1.1.35, 1.1.1.211, 1.3.8.7, 1.3.8.8, 1.3.8.9, 2.3.1.16
   (13Z,16Z)-docosadienoyl-CoA + 10 CoA + 8 FAD + 10 H2O + 10 NAD+ → 11 acetyl-CoA + 8 FADH2 + 10 H+ + 10 NADH  (mitochondria)
   Genes: ACAA1 or HSD17B10 or ACADVL or HADHA or ACADL or ACADM or ECHS1 or HADHB or HADH or ACAA2 or ACAD9

50. MAR03425, EC 4.2.1.17, 1.1.1.35, 1.1.1.211, 1.3.8.7, 1.3.8.8, 1.3.8.9, 2.3.1.16
   10,13,16-docosatrienoyl-CoA + 10 CoA + 7 FAD + 10 H2O + 10 NAD+ → 11 acetyl-CoA + 7 FADH2 + 10 H+ + 10 NADH  (mitochondria)
   Genes: ACAA1 or HSD17B10 or ACADVL or HADHA or ACADL or ACADM or ECHS1 or HADHB or HADH or ACAA2 or ACAD9

51. MAR03426, EC 4.2.1.17, 1.1.1.35, 1.1.1.211, 1.3.8.7, 1.3.8.8, 1.3.8.9, 2.3.1.16
   8 CoA + 5 FAD + 8 H2O + linolenoyl-CoA + 8 NAD+ → 9 acetyl-CoA + 5 FADH2 + 8 H+ + 8 NADH  (mitochondria)
   Genes: ACAA1 or HSD17B10 or ACADVL or HADHA or ACADL or ACADM or ECHS1 or HADHB or HADH or ACAA2 or ACAD9 Closed in the default model.

52. MAR09719, EC 4.2.1.17, 1.1.1.35, 1.1.1.211, 1.3.8.7, 1.3.8.8, 1.3.8.9, 2.3.1.16
   (6Z,9Z,12Z,15Z)-octadecatetraenoyl-CoA + 8 CoA + 4 FAD + 8 H2O + 8 NAD+ → 9 acetyl-CoA + 4 FADH2 + 8 H+ + 8 NADH  (mitochondria)
   Genes: ACAA1 or HSD17B10 or ACADVL or HADHA or ACADL or ACADM or ECHS1 or HADHB or HADH or ACAA2 or ACAD9 Closed in the default model.

53. MAR03427, EC 4.2.1.17, 1.1.1.35, 1.1.1.211, 1.3.8.7, 1.3.8.8, 1.3.8.9, 2.3.1.16
   (8Z,11Z,14Z,17Z)-eicosatetraenoyl-CoA + 9 CoA + 5 FAD + 9 H2O + 9 NAD+ → 10 acetyl-CoA + 5 FADH2 + 9 H+ + 9 NADH  (mitochondria)
   Genes: ACAA1 or HSD17B10 or ACADVL or HADHA or ACADL or ACADM or ECHS1 or HADHB or HADH or ACAA2 or ACAD9 Closed in the default model.

54. MAR03428, EC 4.2.1.17, 1.1.1.35, 1.1.1.211, 1.3.8.7, 1.3.8.8, 1.3.8.9, 2.3.1.16
   (5Z,8Z,11Z,14Z,17Z)-eicosapentaenoyl-CoA + 9 CoA + 4 FAD + 9 H2O + 9 NAD+ → 10 acetyl-CoA + 4 FADH2 + 9 H+ + 9 NADH  (mitochondria)
   Genes: ACAA1 or HSD17B10 or ACADVL or HADHA or ACADL or ACADM or ECHS1 or HADHB or HADH or ACAA2 or ACAD9 Closed in the default model.

55. MAR03429, EC 4.2.1.17, 1.1.1.35, 1.1.1.211, 1.3.8.7, 1.3.8.8, 1.3.8.9, 2.3.1.16
   (7Z,10Z,13Z,16Z,19Z)-docosapentaenoyl-CoA + 10 CoA + 5 FAD + 10 H2O + 10 NAD+ → 11 acetyl-CoA + 5 FADH2 + 10 H+ + 10 NADH  (mitochondria)
   Genes: ACAA1 or HSD17B10 or ACADVL or HADHA or ACADL or ACADM or ECHS1 or HADHB or HADH or ACAA2 or ACAD9

56. MAR03430, EC 4.2.1.17, 1.1.1.35, 1.1.1.211, 1.3.8.7, 1.3.8.8, 1.3.8.9, 2.3.1.16
   (4Z,7Z,10Z,13Z,16Z,19Z)-docosahexaenoyl-CoA + 10 CoA + 4 FAD + 10 H2O + 10 NAD+ → 11 acetyl-CoA + 4 FADH2 + 10 H+ + 10 NADH  (mitochondria)
   Genes: ACAA1 or HSD17B10 or ACADVL or HADHA or ACADL or ACADM or ECHS1 or HADHB or HADH or ACAA2 or ACAD9 Closed in the default model.

57. MAR03431, EC 4.2.1.17, 1.1.1.35, 1.1.1.211, 1.3.8.7, 1.3.8.8, 1.3.8.9, 2.3.1.16
   (11Z,14Z,17Z)-eicosatrienoyl-CoA + 9 CoA + 6 FAD + 9 H2O + 9 NAD+ → 10 acetyl-CoA + 6 FADH2 + 9 H+ + 9 NADH  (mitochondria)
   Genes: ACAA1 or HSD17B10 or ACADVL or HADHA or ACADL or ACADM or ECHS1 or HADHB or HADH or ACAA2 or ACAD9

58. MAR03432, EC 4.2.1.17, 1.1.1.35, 1.1.1.211, 1.3.8.7, 1.3.8.8, 1.3.8.9, 2.3.1.16
   13,16,19-docosatrienoyl-CoA + 10 CoA + 7 FAD + 10 H2O + 10 NAD+ → 11 acetyl-CoA + 7 FADH2 + 10 H+ + 10 NADH  (mitochondria)
   Genes: ACAA1 or HSD17B10 or ACADVL or HADHA or ACADL or ACADM or ECHS1 or HADHB or HADH or ACAA2 or ACAD9

59. MAR03433, EC 4.2.1.17, 1.1.1.35, 1.1.1.211, 1.3.8.7, 1.3.8.8, 1.3.8.9, 2.3.1.16
   10,13,16,19-docosatetraenoyl-CoA + 10 CoA + 6 FAD + 10 H2O + 10 NAD+ → 11 acetyl-CoA + 6 FADH2 + 10 H+ + 10 NADH  (mitochondria)
   Genes: ACAA1 or HSD17B10 or ACADVL or HADHA or ACADL or ACADM or ECHS1 or HADHB or HADH or ACAA2 or ACAD9